One subsystem of testcomputeFluxSplitsData (opencobra/cobratoolbox), a genome-scale metabolic model of Homo sapiens: 41 reactions and 35 genes.

1. Dopachrome Tautomerase, EC 5.3.3.12
   L-Dopachromate <=> 5,6-Dihydroxyindole-2-Carboxylate  (cytosol)
   Genes: DCT
   Evidence: PMID 8148378
   Note: ISOMERASE SAB added EC and adjusted compounds for balance

2. Tyrosinase, EC 1.14.18.1
   Oxygen + 5,6-Dihydroxyindole-2-Carboxylate => Hydrogen Peroxide + 5,6-Indolequinone-2-Carboxylate  (cytosol)
   Evidence: PMID 11171088

3. Dopaquinone Isomerase 1, EC 2.4.1.130
   L-Dopaquinone <=> H+ + 2-Carboxy-2,3-Dihydro-5,6-Dihydroxyindole  (cytosol)
   Evidence: PMID 5294951

4. RE3198
   H+ + NADH + L-Dopachromate <=> NAD+ + 2-Carboxy-2,3-Dihydro-5,6-Dihydroxyindole  (cytosol)
   Evidence: PMID 11744399

5. Hydrogen Peroxide Synthesis (NADPH Dependent), EC 1.6.3.1
   Oxygen + H+ + NADPH => Hydrogen Peroxide + NADP+  (cytosol)
   Genes: DUOX1 or DUOX2 or DUOX1
   Evidence: PMID 15677770, 15972824
   Note: SAB lumped reaction--first O2 goes to superoxide radical, then dismutes to H2O2

6. Homogentisate:Oxygen 1, 2-Oxidoreductase (Decyclizing), EC 1.13.11.5
   Oxygen + Homogentisate => H+ + 4-Maleylacetoacetate  (cytosol)
   Genes: HGD
   Evidence: PMID 11788354, 12864740

7. Maleylacetoacetate Isomerase, EC 5.2.1.2
   4-Maleylacetoacetate => 4-Fumarylacetoacetate  (cytosol)
   Genes: GSTZ1 or GSTZ1 or GSTZ1
   Evidence: PMID 10373324

8. Fumarylacetoacetase, EC 3.7.1.2
   H2O + 4-Fumarylacetoacetate => H+ + Acetoacetate + Fumarate  (cytosol)
   Genes: FAH

9. Tyrosine 3-Monooxygenase, EC 1.14.16.2
   Oxygen + 5,6,7,8-Tetrahydrobiopterin + L-Tyrosine => L-Dopa + 4A-Hydroxytetrahydrobiopterin  (cytosol)
   Genes: TH or TH or TH
   Evidence: PMID 10727395, 9920892
   Note: SAB  unlumped form based on PMID 10727395

10. 3-Hydroxy-L-Tyrosine Carboxy-Lyase, EC 4.1.1.28
   H+ + L-Dopa => CO2 + Dopamine  (cytosol)
   Genes: DDC

11. 4- (2-Aminoethyl)-1, 2-Benzenediol:Oxygen Oxidoreductase (Deaminating) (Flavin-Containing), EC 1.4.3.6
   H2O + Oxygen + Dopamine => Hydrogen Peroxide + Ammonium + 3,4-Dihydroxyphenylacetaldehyde  (cytosol)
   Genes: MAOB or AOC3 or AOC1 or AOC2 or AOC2 or MAOA
   Evidence: PMID 15035803, 8920635, 9653080

12. 3, 4-Dihydroxyphenylacetaldehyde:NAD+ Oxidoreductase, EC 1.2.1.5
   H2O + NAD+ + 3,4-Dihydroxyphenylacetaldehyde => 2 H+ + NADH + (3,4-Dihydroxyphenyl)Acetate  (cytosol)
   Genes: ALDH3A1 or ALDH3B2 or ALDH1A3 or ALDH3B1

13. 3, 4-Dihydroxyphenylacetaldehyde:NADP+ Oxidoreductase, EC 1.2.1.5
   H2O + NADP+ + 3,4-Dihydroxyphenylacetaldehyde <=> 2 H+ + NADPH + (3,4-Dihydroxyphenyl)Acetate  (cytosol)
   Genes: ALDH3B2 or ALDH3B1 or ALDH3A1

14. 3, 4-Dihydroxyphenylethanol:NADP+ Reductase, EC 1.1.1.2
   H+ + NADPH + 3,4-Dihydroxyphenylacetaldehyde => NADP+ + 3,4-Dihydroxyphenylethanol  (cytosol)
   Genes: AKR1A1
   Evidence: PMID 10797558, 15019299, 19388687
   Note: 3,4-Dihydroxyphenylacetaldehyde (DOPAL) is oxidized to 3,4-dihydroxyphenylethanol by aldehyde or aldose reductase.

15. Dopamine:Amet O-Methyltransferase, EC 2.1.1.6
   S-Adenosyl-L-Methionine + Dopamine => H+ + S-Adenosyl-L-Homocysteine + 3-Methoxytyramine  (cytosol)
   Genes: COMT or COMT
   Evidence: PMID 1847521

16. Dopamine Sulfotransferase, EC 2.8.2.1
   3'-Phosphoadenylyl Sulfate + Dopamine => H+ + Adenosine 3,5-Bismonophosphate + Dopamine 3-O-Sulfate  (cytosol)
   Genes: SULT1A2 or SULT1A1 or SULT1A2 or SULT1A3 or SULT1A1 or SULT1A3 or SULT1A1 or SULT1A1 or SULT1A3 or SULT1A1
   Evidence: PMID 11535246, 15293241
   Note: RS/TV (6/14/2005)

17. RE1918
   Dopamine + Acetaldehyde <=> H2O + (-)-Salsolinol  (cytosol)
   Evidence: PMID 10556560, 8891913

18. RE1919
   Pyruvate + Dopamine <=> H2O + Salsolinol 1-Carboxylate  (cytosol)
   Evidence: PMID 10556560, 8891914

19. Aromatic-L-Amino-Acid Decarboxylase, EC 4.1.1.28
   Salsolinol 1-Carboxylate <=> 2 H+ + CO2 + 1,2-Dehydrosalsolinol  (cytosol)
   Evidence: PMID 10556560, 8891913

20. RE2130, EC 2.7.1.68
   Dopamine + Formaldehyde <=> H2O + 6,7-Dihydroxy-1,2,3,4-Tetrahydroisoquinoline  (cytosol)
   Evidence: PMID 8891913

21. Peroxidase, EC 1.11.1.7
   Hydrogen Peroxide + Dopamine => 2 H2O + Dopamine O-Quinone  (cytosol)
   Genes: TPO or PRDX6
   Evidence: PMID 9164836

22. Glutathione Transferase, EC 2.5.1.18
   Reduced Glutathione + Dopamine O-Quinone <=> 5-S-Glutathionyl-Dopamine  (cytosol)
   Evidence: PMID 10903891, 9164836

23. Dopamine-O-Quinone Oxidase
   Hydrogen Peroxide + Dopamine O-Quinone => H2O + 6-Hydroxydopamine-Quinone  (cytosol)
   Evidence: PMID 10563835
   Note: Spontaneous reaction. 6-hydroxydopamine, an oxidized dopamine derivative, can cause selective destruction of peripheral catecholaminergic nerve endings

24. Dopamine O-Quinone Cyclization
   Dopamine O-Quinone => H+ + Leukoaminochrome  (cytosol)
   Evidence: PMID 24548101
   Note: Spontaneous. SS fixed the mass and charge imbalance, by adding a proton to the product side.

25. Leukoaminochrome Autoxidation
   Oxygen + Leukoaminochrome => Hydrogen Peroxide + 2,3-Dihydro-1H-Indole-5,6-Dione  (cytosol)
   Evidence: PMID 22966478
   Note: Spontaneous. Autoxidation.

26. Dt-Diaphorase: NADP Quinone Oxireductase
   H+ + NADPH + 2,3-Dihydro-1H-Indole-5,6-Dione => NADP+ + Leukoaminochrome  (cytosol)
   Genes: NQO1
   Evidence: PMID 22966478
   Note: DT-diaphorase is present in DN, two electron reduction.

27. Dt-Diaphorase: NAD Quinone Oxireductase
   H+ + NADH + 2,3-Dihydro-1H-Indole-5,6-Dione => NAD+ + Leukoaminochrome  (cytosol)
   Genes: NQO1
   Evidence: PMID 22966478
   Note: DT-diaphorase is present in DN, two electron reduction.

28. 2, 3-Dihydro-1H-Indole-5, 6-Dione Tautomerization
   2,3-Dihydro-1H-Indole-5,6-Dione <=> Dopaminochrome  (cytosol)
   Evidence: PMID 17395592
   Note: Spontaneous. Dopaminochrome undergoes rearrangement to 5,6-dihydroxyindole. K = 0.16 +/- 0.02 min-1 The influence of pH seems to be relevant for the rearrangement reaction. The accumula-
tion of DHI at lower pH values is very limited.

29. Tyrosinase: 5, 6-Dihydroxyindole Oxygen Oxidoreductase, EC 1.14.18.1
   Oxygen + 2 Dopaminochrome => 2 H2O + 2 Indole-5,6-Quinone  (cytosol)
   Genes: TYR
   Evidence: PMID 24548101

30. 2, 3-Dihydro-1H-Indole-5, 6-Dione Glutathione Conjugation, EC 2.5.1.18
   Reduced Glutathione + 2,3-Dihydro-1H-Indole-5,6-Dione <=> 4-S-Glutathionyl-5,6-Dihydroxyindoline  (cytosol)
   Genes: GSTM2
   Evidence: PMID 24548101

31. Dopamine-O-Quinone Cysteine Addition
   L-Cysteine + Dopamine O-Quinone => 5-S-Cysteinyldopamine  (cytosol)
   Evidence: PMID 9952424, 14985818
   Note: Spontaneous. DA quinone, which readily participates in nucleophilic addition reactions with sulf hydryl groups on free cysteine, glutathione, or cysteine found in protein.

32. Dopamine 4-O-Sulfotransferase, EC 2.8.2.1
   3'-Phosphoadenylyl Sulfate + Dopamine => H+ + Adenosine 3,5-Bismonophosphate + Dopamine 4-O-Sulphate  (cytosol)
   Genes: SULT1A1 or SULT1A3 or SULT1A1 or SULT1A3 or SULT1A1 or SULT1A1 or SULT1A3 or SULT1A1
   Evidence: PMID 23683503
   Note: Dopamine and its metabolites can undergo O-sulfatation before excretion. O-sulfatation occur in both CNS and periphery. Sulfate formation is catalyzed by phenolsulfotransferases (PSTs). For dopamine the most suitable enzymes would be SULT1A1 and SULT1A3.

33. Dopamine 4-O-Glucuronidation, EC 2.4.1.17
   Dopamine + Uridine-5?-Diphosphate-Glucuronate => H+ + Uridine Diphosphate + Dopamine-4-O-Glucuronide  (cytosol)
   Genes: (CHPF and CHSY1) or CHSY3 or CSGALNACT2 or CSGALNACT1
   Evidence: PMID 19116261
   Note: Dopamine and its metabolites can undergo O-glucuronides before excretion. O-glucuronides occur in both CNS and periphery. Dopamine-4-O-glucuronide and Dopamine-3-O-glucuronide are formed in almost equal amounts. Glucuronidation is performed by ER-bound uridine diphosphoglucoronosyltransferases (UGTS)

34. Dopamine 3-O-Glucuronidation, EC 2.4.1.17
   Dopamine + Uridine-5?-Diphosphate-Glucuronate => H+ + Uridine Diphosphate + Dopamine-3-O-Glucuronide  (cytosol)
   Genes: (CHPF and CHSY1) or CHSY3 or CSGALNACT2 or CSGALNACT1
   Evidence: PMID 23683503
   Note: Dopamine and its metabolites can undergo O-glucuronides before excretion. O-glucuronides occur in both CNS and periphery. Dopamine-4-O-glucuronide and Dopamine-3-O-glucuronide are formed in almost equal amounts. Glucuronidation is performed by ER-bound uridine diphosphoglucoronosyltransferases (UGTS)

35. L-Tyrosine Carboxy-Lyase, EC 4.1.1.28
   H+ + L-Tyrosine => CO2 + Tyramine  (cytosol)
   Genes: DDC
   Evidence: PMID 6131938
   Note: SAB  KEGG also says EC 4.1.1.28

36. Formation of Dopamine
   Oxygen + H+ + NADPH + Tyramine => H2O + NADP+ + Dopamine  (cytosol)
   Evidence: PMID 23683503
   Note: Tyramine produces dopamine via alterantive dopamine biosynthesis pathway, via CYP2D catalysis

37. Glutathione Transferase, EC 2.5.1.18
   Reduced Glutathione + L-Dopaquinone <=> 5-S-Glutathionyl-L-Dopa  (cytosol)
   Evidence: PMID 10903891

38. Tyrosine Transaminase, EC 2.6.1.5
   2-Oxoglutarate + L-Tyrosine => 3-(4-Hydroxyphenyl)Pyruvate + L-Glutamate  (cytosol)
   Genes: GOT1 or TAT

39. L-Dopachrome Decarboxylation
   H+ + L-Dopachromate => CO2 + Dopaminochrome  (cytosol)
   Evidence: PMID 23683503
   Note: Spontaneous. SS fixed the mass and charge imbalance, by adding a proton to the product side.

40. Steryl-Sulfatase, EC 3.1.6.2
   H2O + 3,3-Diiodo-L-Thyronine 4-O-Sulfate <=> H+ + Sulfate + 3,3-Diiodo-L-Thyronine  (cytosol)
   Evidence: PMID 11861502, 2765556, 3988241, 7263841, 8767510
   Note: IT - fixed proton

41. RE0912, EC 3.1.2.2
   3'-Phosphoadenylyl Sulfate + 3,3-Diiodo-L-Thyronine => H+ + Adenosine 3,5-Bismonophosphate + 3,3-Diiodo-L-Thyronine 4-O-Sulfate  (cytosol)
   Genes: SULT4A1 or SULT1A3
   Evidence: PMID 10199779, 11397879, 12039030, 8767510, 9463486
   Note: IT - fixed proton

Subsystem: Tyrosine metabolism